Faecimonas_intestinavium_corn_gapFilled_adapted (ParkinsonLab/Chicken_microbiome): UDP-alpha-D-glucose biosynthesis I
Organism: an organism or community that the file does not name
5 reactions and 1 gene.

reaction | equation | compartment | EC | gene rule | PMID
alpha-D-Glucose 1-phosphate 1,6-phosphomutase | Glucose-1-phosphate <-> D-glucose-6-phosphate | cytosol | 5.4.2.2, 2.7.5.1 | k141_185_2455_3771 | -
D-Ribose 1,5-phosphomutase | Ribose 1-phosphate <-> ribose-5-phosphate | cytosol | 5.4.2.2, 2.7.5.1 | k141_185_2455_3771 | -
alpha-D-Hexose 1-phosphate 1,6-phosphomutase | alpha-D-Hexose 1-phosphate <-> alpha-D-Hexose 6-phosphate | cytosol | 5.4.2.2, 2.7.5.1 | k141_185_2455_3771 | -
alpha-D-glucose 1,6-phosphomutase | Glucose-1-phosphate <-> beta-D-Glucose 6-phosphate | cytosol | 5.4.2.2, 2.7.5.1 | k141_185_2455_3771 | -
D-Ribose 1,5-phosphomutase | Ribose 1-phosphate <-> alpha-D-Ribose 5-phosphate | cytosol | 5.4.2.2, 2.7.5.1 | k141_185_2455_3771 | -